Cysteine and methionine metabolism in Verminephrobacter eiseniae
Subsystem of 364317.0 (lanl/friendlyNets), a genome-scale metabolic model of Verminephrobacter eiseniae. It holds 22 reactions and 24 genes.
The model file names no subsystems; reactions are grouped by the subsystem or pathway that their identifiers have in BiGG, VMH, KEGG or MetaCyc, so a group may be only a fragment of its pathway.

- Acetyl-CoA + L-Serine → CoA + O-Acetyl-L-serine in the cytosol. acetyl-CoA:L-serine O-acetyltransferase (EC 2.3.1.30), encoded by WP_265657012.1 or WP_265303833.1 or WP_011811950.1.
- H2S + O-Acetyl-L-serine → Acetate + L-Cysteine in the cytosol. O3-acetyl-L-serine:hydrogen-sulfide 2-amino-2-carboxyethyltransferase (EC 2.5.1.47, 2.5.1.65), encoded by WP_011808814.1.
- H2S2O3 + O-Acetyl-L-serine ⇌ S-sulfocysteine + Acetate + H+ in the cytosol. O3-Acetyl-L-serine acetate-lyase (adding hydrogen sulfide) (EC 2.5.1.47, 2.5.1.48), encoded by WP_011808814.1.
- 2-Oxoglutarate + L-Cysteine ⇌ Mercaptopyruvate + L-Glutamate in the cytosol. L-Cysteine:2-oxoglutarate aminotransferase (EC 2.6.1.1, 2.6.1.3), encoded by WP_265305728.1 or WP_265307219.1 or WP_265307439.1 or WP_265304246.1 or WP_265304190.1 or WP_265307174.1.
- 4-methylthio 2-oxobutyrate + L-Glutamate ⇌ 2-Oxoglutarate + L-Methionine in the cytosol. 2-keto-4-methylthiobutyrate transamination (EC 2.6.1.5, 2.6.1.57), encoded by WP_265307004.1.
- Homocysteine + 5-Methyltetrahydropteroyltri-L-glutamate ⇌ L-Methionine + Tetrahydropteroyltri-L-glutamate in the cytosol. 5-Methyltetrahydropteroyltri-L-glutamate:L-homocysteine S-methyltransferase (EC 2.1.1.14), encoded by WP_265299235.1.
- H2O + ATP + L-Methionine → Phosphate + PPi + S-Adenosyl-L-methionine + H+ in the cytosol. ATP:L-methionine S-adenosyltransferase (EC 2.5.1.6), encoded by WP_265307084.1.
- S-Adenosyl-L-methionine + H+ → CO2 + S-Adenosylmethioninamine in the cytosol. S-adenosyl-L-methionine carboxy-lyase [(5-deoxy-5-adenosyl)(3-aminopropyl)methylsulfonium-forming] (EC 4.1.1.50), encoded by WP_265659417.1.
- S-Adenosylmethioninamine + Putrescine → H+ + 5-Methylthioadenosine + Spermidine in the cytosol. S-Adenosylmethioninamine:putrescine 3-aminopropyltransferase (EC 2.5.1.16), encoded by WP_265305180.1.
- 5-Methylthioadenosine + H2O ⇌ Adenine + 5-Methylthio-D-ribose in the cytosol. Methylthioadenosine methylthioribohydrolase (EC 3.2.2.16, 3.2.2.9), encoded by WP_265304064.1 and WP_265304064.1.
- H2O + S-Adenosyl-homocysteine ⇌ S-Ribosylhomocysteine + Adenine in the cytosol. S-Adenosyl-L-homocysteine homocysteinylribohydrolase (EC 3.2.2.9), encoded by WP_265304064.1.
- ATP + 5-Methylthio-D-ribose → methylthioribose-1-phosphate + ADP + H+ in the cytosol. ATP:S5-methyl-5-thio-D-ribose 1-phosphotransferase (EC 2.7.1.100), encoded by WP_265659472.1.
- H2O + L-Methionine + trdox ⇌ L-Methionine S-oxide + trdrd in the cytosol. L-methionine:oxidized-thioredoxin S-oxidoreductase (EC 1.8.4.13, 1.8.4.14), encoded by WP_265304363.1.
- H2S2O3 + O-Acetyl-L-homoserine + trdrd → Sulfite + trdox + Acetate + H+ + Homocysteine in the cytosol. O-acetyl-L-homoserine acetate-lyase (L-homocysteine forming), encoded by WP_265306671.1 or WP_265304579.1.
- Homocysteine + 5-Methyltetrahydrofolate ⇌ L-Methionine + Tetrahydrofolate in the cytosol. 5-Methyltetrahydrofolate:L-homocysteine S-methyltransferase (EC 2.1.1.13), encoded by WP_265305961.1 or WP_265300020.1.
- H2O + S-Adenosyl-homocysteine ⇌ Homocysteine + Adenosine in the cytosol. S-Adenosyl-L-homocysteine hydrolase (EC 3.3.1.1), encoded by WP_265306359.1.
- L-Cysteine + O-Succinyl-L-homoserine ⇌ Succinate + H+ + (2R)-2-azaniumyl-4-{[(2R)-2-azaniumyl-2-carboxylatoethyl]sulfanyl}butanoate in the cytosol. O-Succinyl-L-homoserine succinate-lyase (adding cysteine) (EC 2.5.1.48, 4.2.99.9), encoded by WP_265306671.1 or WP_265304579.1.
- NAD + 2 L-Cysteine → NADH + H+ + L-Cystine in the cytosol. L-cysteine:NAD+ oxidoreductase (EC 1.8.1.6), no gene assigned.
- L-Cystine + Sulfate → L-Cysteine + S-sulfocysteine in the cytosol. Coenzyme A:oxidized-glutathione oxidoreductase (EC 1.8.4.3), no gene assigned.
- O-Succinyl-L-homoserine + H2S → Succinate + Homocysteine in the cytosol. O4-succinyl-L-homoserine:hydrogen sulfide S-(3-amino-3-carboxypropyl)transferase (EC 2.5.1.-, 2.5.1.48), encoded by WP_265306671.1 or WP_265304579.1.
- Acetyl-CoA + L-Homoserine → CoA + O-Acetyl-L-homoserine in the cytosol. Acetyl-CoA:L-homoserine O-acetyltransferase (EC 2.3.1.31), encoded by WP_265302329.1.
- H2S + O-Acetyl-L-homoserine → Acetate + Homocysteine in the cytosol. O-acetyl-L-homoserine:hydrogen sulfide S-(3-amino-3-carboxypropyl)transferase (EC 2.5.1.49, 4.2.99.10), encoded by WP_265306671.1 or WP_265304579.1.

Genes: WP_265657012.1, WP_265303833.1, WP_011811950.1, WP_265304064.1, WP_011808814.1, WP_265306671.1, WP_265304579.1, WP_265299235.1, WP_265307084.1, WP_265305728.1, WP_265307219.1, WP_265307439.1, WP_265304246.1, WP_265304190.1, WP_265307174.1, WP_265659472.1, WP_265304363.1, WP_265302329.1, WP_265307004.1, WP_265305961.1, WP_265300020.1, WP_265305180.1, WP_265306359.1, WP_265659417.1